Nucleotide metabolism - Thalassospira sp. B30-1
KEGG pathway thad01232
Organism: Thalassospira sp. B30-1 (Prokaryotes > Bacteria > Alphaproteobacteria > Thalassospira)
Projected from a reference pathway through KEGG orthologs, so not all of it need apply to this organism.
Only part of this genome's gene assignments is listed here.
Class: Pathway map

## Pyrimidine deoxyribonucleotide biosynthesis, UDP => dTTP (module M00938, complete in this genome)
(1) UDP <=> dUDP. Reaction R02018.
(2) dUDP <=> dUTP. ATP + dUDP <=> ADP + dUTP (R02331, EC 2.7.4.6). Catalysed by nucleoside-diphosphate kinase: ndk (IT971_06250).
(3) dUTP => dUMP. dUTP + H2O <=> dUMP + Diphosphate (R02100, EC 3.6.1.23). Catalysed by dUTP diphosphatase: dut (IT971_21690).
(4) dUMP => dTMP. Reaction R02101 or R06613.
(5) dTMP => dTDP. Reaction R02094.
(6) dTDP <=> dTTP. ATP + dTDP <=> ADP + dTTP (R02093, EC 2.7.4.6). Catalysed by nucleoside-diphosphate kinase: ndk.

## Adenine ribonucleotide biosynthesis, IMP => ADP,ATP (module M00049, complete in this genome)
(1) IMP => N6-(1,2-Dicarboxyethyl)-AMP. Reaction R01135.
(2) N6-(1,2-Dicarboxyethyl)-AMP => AMP. Reaction R01083.
(3) AMP <=> ADP. ATP + AMP <=> 2 ADP (R00127, EC 2.7.4.3). Catalysed by adenylate kinase: IT971_05885.
(4) ADP <=> ATP. ATP + NDP <=> ADP + Nucleoside triphosphate (R00331, EC 2.7.4.6). Catalysed by nucleoside-diphosphate kinase: ndk.

## Deoxyribonucleotide biosynthesis, ADP/GDP/CDP/UDP => dATP/dGTP/dCTP/dUTP (module M00053, partly present)
(1) ADP => dADP. Reaction R02017.
(2) dADP <=> dATP. ATP + dADP <=> ADP + dATP (R01137, EC 2.7.4.6). Catalysed by nucleoside-diphosphate kinase: ndk.
(3) New starting compound: GDP => dGDP. Reaction R02019.
(4) dGDP <=> dGTP. ATP + dGDP <=> ADP + dGTP (R01857, EC 2.7.4.6). Catalysed by nucleoside-diphosphate kinase: ndk.
(5) New starting compound: CDP => dCDP. Reaction R02024.
(6) dCDP <=> dCTP. ATP + dCDP <=> ADP + dCTP (R02326, EC 2.7.4.6). Catalysed by nucleoside-diphosphate kinase: ndk.
(7) New starting compound: UDP <=> dUDP. Reaction R02018.
(8) dUDP <=> dUTP. Reaction R02331 (ndk), as in step 2 of module M00938.

## Guanine ribonucleotide biosynthesis, IMP => GDP,GTP (module M00050, partly present)
(1) IMP => Xanthosine 5'-phosphate. IMP + NAD+ + H2O <=> Xanthosine 5'-phosphate + NADH + H+ (R01130, EC 1.1.1.205). Catalysed by IMP dehydrogenase: guaB (IT971_05175).
(2) Xanthosine 5'-phosphate => GMP. Reaction R01230 or R01231.
(3) GMP <=> GDP. ATP + GMP <=> ADP + GDP (R00332, EC 2.7.4.8). Catalysed by guanylate kinase: gmk (IT971_12955).
(4) GDP <=> GTP. ATP + GDP <=> ADP + GTP (R00330, EC 2.7.4.6). Catalysed by nucleoside-diphosphate kinase: ndk.

## Further reactions
IMP => Inosine. IMP + H2O <=> Inosine + Orthophosphate (R01126, EC 3.1.3.5). Catalysed by 5'/3'-nucleotidase: surE (IT971_09970).
AMP => Adenosine. AMP + H2O <=> Adenosine + Orthophosphate (R00183, EC 3.1.3.5). Catalysed by 5'/3'-nucleotidase: surE.
UDP <=> UTP. ATP + UDP <=> ADP + UTP (R00156, EC 2.7.4.6). Catalysed by nucleoside-diphosphate kinase: ndk.
CTP <=> CDP. ATP + CDP <=> ADP + CTP (R00570, EC 2.7.4.6). Catalysed by nucleoside-diphosphate kinase: ndk.
GMP => Guanosine. GMP + H2O <=> Guanosine + Orthophosphate (R01227, EC 3.1.3.5). Catalysed by 5'/3'-nucleotidase: surE.
AMP => Adenine. AMP + H2O <=> Adenine + D-Ribose 5-phosphate (R00182, EC 3.2.2.4). Catalysed by AMP nucleosidase: IT971_02700.
Hypoxanthine => IMP. IMP + Diphosphate <=> Hypoxanthine + 5-Phospho-alpha-D-ribose 1-diphosphate (R01132, EC 2.4.2.8). Catalysed by hypoxanthine phosphoribosyltransferase: hpt (IT971_11790).
dGMP => Deoxyguanosine. dGMP + H2O <=> Deoxyguanosine + Orthophosphate (R01968, EC 3.1.3.5). Catalysed by 5'/3'-nucleotidase: surE.
Guanine => GMP. GMP + Diphosphate <=> Guanine + 5-Phospho-alpha-D-ribose 1-diphosphate (R01229, EC 2.4.2.22, 2.4.2.8). Catalysed by hypoxanthine phosphoribosyltransferase: hpt; xanthine phosphoribosyltransferase: gpt (IT971_00560).
dGMP <=> dGDP. ATP + dGMP <=> ADP + dGDP (R02090, EC 2.7.4.8). Catalysed by guanylate kinase: gmk.
Uracil => UMP. UMP + Diphosphate <=> Uracil + 5-Phospho-alpha-D-ribose 1-diphosphate (R00966, EC 2.4.2.9). Catalysed by uracil phosphoribosyltransferase: upp (IT971_12055).
UMP => Uridine. UMP + H2O <=> Uridine + Orthophosphate (R00963, EC 3.1.3.5). Catalysed by 5'/3'-nucleotidase: surE.
CMP => Cytidine. CMP + H2O <=> Cytidine + Orthophosphate (R00511, EC 3.1.3.5). Catalysed by 5'/3'-nucleotidase: surE.
Cytidine => Uridine. Cytidine + H2O <=> Uridine + Ammonia (R01878, EC 3.5.4.5). Catalysed by cytidine deaminase: cdd (IT971_09620).
dUMP => Deoxyuridine. dUMP + H2O <=> Deoxyuridine + Orthophosphate (R02102, EC 3.1.3.5). Catalysed by 5'/3'-nucleotidase: surE.
dCMP => Deoxycytidine. dCMP + H2O <=> Deoxycytidine + Orthophosphate (R01664, EC 3.1.3.5). Catalysed by 5'/3'-nucleotidase: surE.
Deoxycytidine => Deoxyuridine. Deoxycytidine + H2O <=> Deoxyuridine + Ammonia (R02485, EC 3.5.4.5). Catalysed by cytidine deaminase: cdd.
dTMP => Thymidine. dTMP + H2O <=> Thymidine + Orthophosphate (R01569, EC 3.1.3.5). Catalysed by 5'/3'-nucleotidase: surE.
Thymidine <=> Thymine. Thymidine + Orthophosphate <=> Thymine + 2-Deoxy-D-ribose 1-phosphate (R01570, EC 2.4.2.4). Catalysed by thymidine phosphorylase: deoA (IT971_09630).
dTTP => dTMP. dTTP + H2O <=> dTMP + Diphosphate (R11323, EC 3.6.1.9). Catalysed by nucleoside triphosphate diphosphatase: mazG (IT971_10485).
Xanthine => Xanthosine 5'-phosphate. Xanthosine 5'-phosphate + Diphosphate <=> Xanthine + 5-Phospho-alpha-D-ribose 1-diphosphate (R02142, EC 2.4.2.22, 2.4.2.8). Catalysed by hypoxanthine phosphoribosyltransferase: hpt; xanthine phosphoribosyltransferase: gpt.
Xanthosine 5'-phosphate => Xanthosine. Xanthosine 5'-phosphate + H2O <=> Xanthosine + Orthophosphate (R02719, EC 3.1.3.5). Catalysed by 5'/3'-nucleotidase: surE.
ATP => AMP. ATP + H2O <=> AMP + Diphosphate (R00087, EC 3.6.1.9). Catalysed by nucleoside triphosphate diphosphatase: mazG.
GTP => GMP. GTP + H2O <=> GMP + Diphosphate (R00426, EC 3.6.1.9). Catalysed by nucleoside triphosphate diphosphatase: mazG.
UTP => UMP. UTP + H2O <=> UMP + Diphosphate (R00662, EC 3.6.1.9). Catalysed by nucleoside triphosphate diphosphatase: mazG.
CTP => CMP. CTP + H2O <=> CMP + Diphosphate (R00515, EC 3.6.1.9). Catalysed by nucleoside triphosphate diphosphatase: mazG.
XTP => Xanthosine 5'-phosphate. XTP + H2O <=> Xanthosine 5'-phosphate + Diphosphate (R02720, EC 3.6.1.66). Catalysed by XTP/dITP diphosphohydrolase: rdgB (IT971_20995).
dIDP <=> dITP. ATP + dIDP <=> ADP + dITP (R03530, EC 2.7.4.6). Catalysed by nucleoside-diphosphate kinase: ndk.
dITP => 2'-Deoxyinosine 5'-phosphate. dITP + H2O <=> 2'-Deoxyinosine 5'-phosphate + Diphosphate (R03531, EC 3.6.1.66). Catalysed by XTP/dITP diphosphohydrolase: rdgB.
2'-Deoxyinosine 5'-phosphate => Deoxyinosine. 2'-Deoxyinosine 5'-phosphate + H2O <=> Deoxyinosine + Orthophosphate (R12958, EC 3.1.3.5). Catalysed by 5'/3'-nucleotidase: surE.
IDP <=> ITP. ATP + IDP <=> ADP + ITP (R00722, EC 2.7.4.6). Catalysed by nucleoside-diphosphate kinase: ndk.
dAMP <=> dADP. ATP + dAMP <=> ADP + dADP (R01547, EC 2.7.4.3). Catalysed by adenylate kinase: IT971_05885.
dAMP => Deoxyadenosine. dAMP + H2O <=> Deoxyadenosine + Orthophosphate (R02088, EC 3.1.3.5). Catalysed by 5'/3'-nucleotidase: surE.

## Modules complete in this genome
Adenine ribonucleotide biosynthesis, IMP => ADP,ATP (M00049)
Pyrimidine deoxyribonucleotide biosynthesis, UDP => dTTP (M00938)
